Roseburia intestinalis L1-82 (danielriosgarza/hungerGamesModel): genome-scale metabolic model of Roseburia intestinalis
File ri_final.xml in the GitHub repository danielriosgarza/hungerGamesModel.

The model has 1135 reactions, 1021 metabolites and 705 genes. Metabolites by compartment: cytoplasm 885, extracellular 136.

Subsystems (reactions, genes):
- Exchange/demand reaction: 147, 94
- Glycerophospholipid metabolism: 142, 19
- Transport, extracellular: 126, 110
- Fatty acid synthesis: 102, 11
- Nucleotide interconversion: 59, 29
- Cell wall biosynthesis: 39, 29
- Starch and sucrose metabolism: 29, 26
- Glycolysis/gluconeogenesis: 28, 27
- Pyrimidine synthesis: 25, 18
- Valine, leucine, and isoleucine metabolism: 24, 15
- Vitamin B12 metabolism: 18, 11
- Peptide metabolism: 18, 3
- Arginine and proline metabolism: 17, 20
- Pentose phosphate pathway: 16, 17
- Pyruvate metabolism: 15, 18
- Aminosugar metabolism: 15, 22
- Methionine and cysteine metabolism: 15, 13
- Plant polysaccharide degradation: 15, 10
- NAD metabolism: 15, 9
- Glycine, serine, alanine, and threonine metabolism: 14, 13
- Purine catabolism: 13, 7
- Folate metabolism: 13, 8
- Terpenoid backbone biosynthesis: 13, 10
- Pentose and glucuronate interconversions: 12, 12
- Pyrimidine catabolism: 12, 8
- Purine synthesis: 11, 9
- Vitamin B2 metabolism: 11, 10
- Histidine metabolism: 11, 11
- Phenylalanine metabolism: 11, 16
- Tryptophan metabolism: 10, 11
- CoA synthesis: 10, 7
- Alanine and aspartate metabolism: 10, 15
- Lysine metabolism: 8, 8
- Fatty acid oxidation: 8, 4
- Thiamine metabolism: 8, 14
- Fructose and mannose metabolism: 8, 7
- Butanoate metabolism: 6, 9
- Urea cycle: 6, 6
- Vitamin B6 metabolism: 5, 6
- Biotin metabolism: 5, 4
- Citric acid cycle: 5, 7
- Galactose metabolism: 5, 20
- Glutamate metabolism: 5, 6
- Bile acid metabolism: 4, 1
- Unassigned: 4, 5
- Sulfur metabolism: 3, 5
- Reactions with no subsystem: 3, 16
- Cholesterol metabolism: 3, 2
- Glyoxylate and dicarboxylate metabolism: 3, 6
- Inositol phosphate metabolism: 3, 1
- Propanoate metabolism: 3, 3
- Tyrosine metabolism: 3, 3
- Nucleotide sugar metabolism: 2, 3
- Lipopolysaccharide biosynthesis: 2, 2
- Nucleotide salvage pathway: 2, 1
- Tropane, piperidine and pyridine alkaloid biosynthesis: 1, 0
- Glutathione metabolism: 1, 3
- beta-Alanine metabolism: 1, 1
- Nitrogen metabolism: 1, 0
- Heme synthesis: 1, 1
- tRNA Charging: 1, 1
- Miscellaneous: 1, 0
- Squalene and cholesterol synthesis: 1, 1
- Naphthalene degradation: 1, 1
- Benzoate degradation: 1, 1
- Oxidative phosphorylation: 1, 1
- Others: 1, 0
- Biosynthesis of siderophore group nonribosomal peptides: 1, 1
- Selenoamino acid metabolism: 1, 1
- ROS detoxification: 1, 3

Biomass reaction biomass525: 0.0078094 acyl carrier protein + 0.092476 Peptidoglycan polymer (n subunits) + 0.50006 L-alanine + 0.0078094 S-Adenosyl-L-methionine + 0.28827 L-argininium(1+) + 0.23468 L-asparagine + 0.23468 L-aspartate(1-) + 40.1701 ATP + 0.0078094 calcium(2+) + 0.0078094 Chloride + 0.0078094 Coenzyme A + 0.0078094 Co2+ + 0.12988 CTP + 0.0078094 Cu2+ + 0.08898 L-cysteine + 0.011747 dATP + 0.011747 dCTP + 0.011747 dGTP + DNA replication + 0.011747 dTTP + 0.0078094 Flavin adenine dinucleotide oxidized + 0.0078094 Fe2+ + 0.0078094 Fe3+ + 0.25601 L-glutamine + 0.25601 L-glutamate(1-) + 0.5958 Glycine + 0.2091 GTP + 34.7965 Water + 0.092623 L-histidine + 0.28255 L-isoleucine + 0.0078094 potassium + 0.43866 L-leucine + 0.33355 L-lysinium(1+) + 0.14934 L-methionine + 0.0078094 magnesium + 0.0078094 Mn2+ + 0.0078094 Nicotinamide adenine dinucleotide + 0.0078094 Nicotinamide adenine dinucleotide phosphate + 0.18056 L-phenylalanine + 0.21543 L-proline + Protein biosynthesis + 0.0078094 Pyridoxal 5-phosphate + 0.0078094 Riboflavin + RNA transcription + 0.2097 L-serine + 0.0078094 sulfate + 0.24665 L-threonine + 0.055157 L-tryptophan + 0.13425 L-tyrosine + 0.092476 Undecaprenyl diphosphate + 0.14027 UTP + 0.4116 L-valine + 0.0078094 Zinc => 0.092476 Peptidoglycan polymer (n-1 subunits) + 40 ADP + 0.0078094 apoprotein + Produced biomass + 40 proton + 39.9922 hydrogenphosphate + 0.6024 Diphosphate